Pathway: Carbon metabolism - Streptomyces sp. 11-1-2
KEGG pathway strq01200
Organism: Streptomyces sp. 11-1-2 (Prokaryotes > Bacteria > Actinomycetota > Streptomyces)
Genes are placed on KEGG's reference pathway by orthology. The organism may not use every step.
Only part of this genome's gene assignments is listed here.
Class: Pathway map

Carbon metabolism is the most basic aspect of life. This map presents an overall view of central carbon metabolism, where the number of carbons is shown for each compound denoted by a circle, excluding a cofactor (CoA, CoM, THF, or THMPT) that is replaced by an asterisk. The map contains carbon utilization pathways of glycolysis (map00010), pentose phosphate pathway (map00030), and citrate cycle (map00020), and six known carbon fixation pathways (map00710 and map00720) as well as some pathways of methane metabolism (map00680). The six carbon fixation pathways are: (1) reductive pentose phosphate cycle (Calvin cycle) in plants and cyanobacteria that perform oxygenic photosynthesis, (2) reductive citrate cycle in photosynthetic green sulfur bacteria and some chemolithoautotrophs, (3) 3-hydroxypropionate bi-cycle in photosynthetic green nonsulfur bacteria, two variants of 4-hydroxybutyrate pathways in Crenarchaeota called (4) hydroxypropionate-hydroxybutyrate cycle and (5) dicarboxylate-hydroxybutyrate cycle, and (6) reductive acetyl-CoA pathway in methanogenic bacteria.

## Glycine cleavage system (module M00621, partly present)
Step 1: Glycine + Lipoylprotein => [Protein]-S8-aminomethyldihydrolipoyllysine + CO2. Reaction R03425.
Step 2: [Protein]-S8-aminomethyldihydrolipoyllysine + Tetrahydrofolate <=> Dihydrolipoylprotein + 5,10-Methylenetetrahydrofolate + Ammonia (R04125, EC 2.1.2.10). Catalysed by glycine cleavage system T protein (aminomethyltransferase): gcvT (CGL27_32365).
Step 3: Dihydrolipoylprotein => Lipoylprotein. Dihydrolipoylprotein + NAD+ <=> Lipoylprotein + NADH + H+ (R03815, EC 1.8.1.4). Catalysed by dihydrolipoyl dehydrogenase: lpdA (CGL27_14690), lpdA (CGL27_45030).
Step 4: From the substrate of step 2: Glycine + Tetrahydrofolate => Ammonia + 5,10-Methylenetetrahydrofolate. Glycine + Tetrahydrofolate + NAD+ <=> 5,10-Methylenetetrahydrofolate + Ammonia + CO2 + NADH + H+ (R01221, EC 1.4.1.27). Catalysed by dihydrolipoyl dehydrogenase: lpdA; glycine cleavage system T protein (aminomethyltransferase): gcvT; glycine cleavage system H protein: gcvH (CGL27_32360).

## Further reactions
  Acetyl-CoA => Malonyl-CoA. ATP + Acetyl-CoA + HCO3- <=> ADP + Orthophosphate + Malonyl-CoA (R00742, EC 6.4.1.2). Catalysed by acetyl-CoA/propionyl-CoA/long-chain acyl-CoA carboxylase, biotin carboxylase, biotin carboxyl carrier protein: CGL27_19060.
  Propanoyl-CoA => (S)-Methylmalonyl-CoA. ATP + Propanoyl-CoA + HCO3- <=> ADP + Orthophosphate + (S)-Methylmalonyl-CoA (R01859, EC 6.4.1.3). Catalysed by acetyl-CoA/propionyl-CoA/long-chain acyl-CoA carboxylase, biotin carboxylase, biotin carboxyl carrier protein: CGL27_19060.
  Fumarate <=> (S)-Malate. (S)-Malate <=> Fumarate + H2O (R01082, EC 4.2.1.2). Catalysed by fumarate hydratase, class II: fumC (CGL27_03460), aspA (CGL27_30045).
  Phosphoenolpyruvate => Oxaloacetate. Orthophosphate + Oxaloacetate <=> H2O + Phosphoenolpyruvate + CO2 (R00345, EC 4.1.1.31). Catalysed by phosphoenolpyruvate carboxylase: CGL27_29155.
  3-Phospho-D-glycerate <=> 3-Phospho-D-glyceroyl phosphate. ATP + 3-Phospho-D-glycerate <=> ADP + 3-Phospho-D-glyceroyl phosphate (R01512, EC 2.7.2.3). Catalysed by phosphoglycerate kinase: pgk (CGL27_13595).
  3-Phospho-D-glyceroyl phosphate <=> D-Glyceraldehyde 3-phosphate. D-Glyceraldehyde 3-phosphate + Orthophosphate + NAD+ <=> 3-Phospho-D-glyceroyl phosphate + NADH + H+ (R01061, EC 1.2.1.12). Catalysed by glyceraldehyde 3-phosphate dehydrogenase (phosphorylating): gap (CGL27_02730), gap (CGL27_13600), gap (CGL27_45740).
  D-Fructose 1,6-bisphosphate => D-Fructose 6-phosphate. D-Fructose 1,6-bisphosphate + H2O <=> D-Fructose 6-phosphate + Orthophosphate (R00762, EC 3.1.3.11). Catalysed by fructose-1,6-bisphosphatase II: glpX (CGL27_30080).
  D-Erythrose 4-phosphate + D-Fructose 6-phosphate <=> Sedoheptulose 7-phosphate + D-Glyceraldehyde 3-phosphate. Sedoheptulose 7-phosphate + D-Glyceraldehyde 3-phosphate <=> D-Erythrose 4-phosphate + D-Fructose 6-phosphate (R08575, EC 2.2.1.2). Catalysed by transaldolase: tal (CGL27_13550).
  alpha-D-Glucose 6-phosphate <=> D-Fructose 6-phosphate (R13199, EC 5.3.1.9). Catalysed by glucose-6-phosphate isomerase: CGL27_13570.
  D-Fructose 6-phosphate => D-Fructose 1,6-bisphosphate. ATP + D-Fructose 6-phosphate <=> ADP + D-Fructose 1,6-bisphosphate (R00756, EC 2.7.1.11). Catalysed by ATP-dependent phosphofructokinase / diphosphate-dependent phosphofructokinase: CGL27_40980.
  Phosphoenolpyruvate => Pyruvate. ATP + Pyruvate <=> ADP + Phosphoenolpyruvate (R00200, EC 2.7.1.40). Catalysed by pyruvate kinase: pyk (CGL27_13865), pyk (CGL27_31940).
  D-Glucono-1,5-lactone 6-phosphate => 6-Phospho-D-gluconate. D-Glucono-1,5-lactone 6-phosphate + H2O <=> 6-Phospho-D-gluconate (R02035, EC 3.1.1.31). Catalysed by 6-phosphogluconolactonase: pgl (CGL27_13565).
  5,10-Methylenetetrahydrofolate => 5-Methyltetrahydrofolate. 5-Methyltetrahydrofolate + NAD+ <=> 5,10-Methylenetetrahydrofolate + NADH + H+ (R07168, EC 1.5.1.54). Catalysed by methylenetetrahydrofolate reductase (NADH): metF (CGL27_14350).
  3-Oxopropanoate => Acetyl-CoA. 3-Oxopropanoate + CoA + NAD+ <=> Acetyl-CoA + CO2 + NADH + H+ (R00705, EC 1.2.1.18, 1.2.1.27). Catalysed by malonate-semialdehyde dehydrogenase (acetylating) / methylmalonate-semialdehyde dehydrogenase: mmsA (CGL27_18245).
  3-Oxopropanoate => Acetyl-CoA. 3-Oxopropanoate + CoA + NADP+ <=> Acetyl-CoA + CO2 + NADPH + H+ (R00706, EC 1.2.1.18). Catalysed by malonate-semialdehyde dehydrogenase (acetylating) / methylmalonate-semialdehyde dehydrogenase: mmsA.
  O-Phospho-L-serine => L-Serine. O-Phospho-L-serine + H2O <=> L-Serine + Orthophosphate (R00582, EC 3.1.3.3). Catalysed by phosphoserine phosphatase: serB (CGL27_12945).
  Pyruvate => Acetyl-CoA. Pyruvate + CoA + NAD+ <=> Acetyl-CoA + CO2 + NADH + H+ (R00209, EC 1.2.1.104). Catalysed by dihydrolipoyl dehydrogenase: lpdA; pyruvate dehydrogenase E2 component (dihydrolipoyllysine-residue acetyltransferase): sucB (CGL27_14695).
  Crotonoyl-CoA => Butanoyl-CoA. Butanoyl-CoA + NADP+ <=> Crotonoyl-CoA + NADPH + H+ (R09738, EC 1.3.1.86). Catalysed by crotonyl-CoA reductase: ccrA (CGL27_09580), ccrA (CGL27_35730), ccrA (CGL27_42230).
  2-Oxoglutarate => Succinyl-CoA. 2-Oxoglutarate + CoA + NAD+ <=> Succinyl-CoA + CO2 + NADH + H+ (R08549, EC 1.2.1.105). Catalysed by dihydrolipoyl dehydrogenase: lpdA.
  alpha-D-Glucose 6-phosphate <=> beta-D-Fructose 6-phosphate (R02740, EC 5.3.1.9). Catalysed by glucose-6-phosphate isomerase: CGL27_13570.
  Formaldehyde => 5,10-Methylenetetrahydromethanopterin. 5,6,7,8-Tetrahydromethanopterin + Formaldehyde <=> 5,10-Methylenetetrahydromethanopterin + H2O (R08058, EC 4.2.1.147). Catalysed by 5,6,7,8-tetrahydromethanopterin hydro-lyase: fae (CGL27_46390).
  Links beta-D-Glucose and D-Glucono-1,5-lactone. beta-D-Glucose + NAD+ <=> D-Glucono-1,5-lactone + NADH + H+ (R01520, EC 1.1.1.47). Catalysed by glucose 1-dehydrogenase: CGL27_42565.
  Links beta-D-Glucose and D-Glucono-1,5-lactone. beta-D-Glucose + NADP+ <=> D-Glucono-1,5-lactone + NADPH + H+ (R01521, EC 1.1.1.47). Catalysed by glucose 1-dehydrogenase: CGL27_42565.

## Modules complete in this genome
  Citrate cycle, second carbon oxidation, 2-oxoglutarate => oxaloacetate (M00011)
  Glycolysis, core module involving three-carbon compounds (M00002)
  Glycolysis (Embden-Meyerhof pathway), glucose => pyruvate (M00001)
  Pentose phosphate pathway, non-oxidative phase, fructose-6P => ribose-5P (M00007)
